# De Novo Triacylglycerol Biosynthesis TG(18:3(9Z,12Z,15Z)/22:0/22:5(4Z,7Z,10Z,13Z,16Z)) (SMP0091244, PW092264)

Organism: Rattus norvegicus
Category: Metabolic

## Description
A triglyceride (TG, triacylglycerol, TAG, or triacylglyceride) is an ester derived from glycerol and three fatty acids. Triglycerides are the main constituents of body fat in humans and other animals, as well as vegetable fat. They are also present in the blood to enable the bidirectional transference of adipose fat and blood glucose from the liver, and are a major component of human skin oils (Wikipedia). De novo biosynthesis of triglycerides is also known as the phosphatidic acid pathway, and it is mainly associated with the liver and adipose tissue. All membrane-localized enzymes are coloured dark green in the image. First, dihydroxyacetone phosphate (or glycerone phosphate) from glycolysis is used by the cytosolic enzyme glycerol-3-phosphate dehydrogenase [NAD(+)] to synthesize sn-glycerol 3-phosphate. Second, the mitochondrial outer membrane enzyme glycerol-3-phosphate acyltransferase esterifies an acyl-group to the sn-1 position of sn-glycerol 3-phosphate to form 1-acyl-sn-glycerol 3-phosphate (lysophosphatidic acid or LPA). The next three steps are localized to the endoplasmic reticulum membrane. The enzyme 1-acyl-sn-glycerol-3-phosphate acyltransferase converts LPA into phosphatidic acid (1,2-diacyl-sn-glycerol 3-phosphate) by esterifying an acyl-group to the sn-2 position of the glycerol backbone. Next, magnesium-dependent phosphatidate phosphatase catalyzes the conversion of phosphatidic acid into diacylglycerol. Last, the enzyme diacylglycerol O-acyltransferase synthesizes triacylglycerol from diacylglycerol and a fatty acyl-CoA.

## Proteins
Glycerol-3-phosphate dehydrogenase [NAD(+)] (Gpd1l, D3ZAP9); Glycerol-3-phosphate acyltransferase 2, mitochondrial (Gpat2, D3ZI76); 1-acylglycerol-3-phosphate O-acyltransferase 1; Lipin 2; Diacylglycerol O-acyltransferase 1 (Dgat1, Q9ERM3)

## Metabolites
Coenzyme A; DG(18:3(9Z,12Z,15Z)/22:0/0:0); Dihydroxyacetone phosphate; Docosanoyl-CoA; Glycerol 3-phosphate; Hydrogen Ion; LPA(18:3(9Z,12Z,15Z)/0:0); NAD; NADH; Osbondoyl-CoA; PA(18:3(9Z,12Z,15Z)/22:0); Phosphate; TG(18:3(9Z,12Z,15Z)/22:0/22:5(4Z,7Z,10Z,13Z,16Z)); Water; alpha-Linolenoyl-CoA

## Reactions
1. NADH + Dihydroxyacetone phosphate + Hydrogen Ion => NAD + Glycerol 3-phosphate; catalysed by Glycerol-3-phosphate dehydrogenase [NAD(+)], cytoplasmic (Gpd1l)
2. alpha-Linolenoyl-CoA + Glycerol 3-phosphate => Coenzyme A + LPA(18:3(9Z,12Z,15Z)/0:0); catalysed by Glycerol-3-phosphate acyltransferase 2, mitochondrial (Gpat2)
3. Transport: LPA(18:3(9Z,12Z,15Z)/0:0) [Mitochondrial Outer Membrane] => LPA(18:3(9Z,12Z,15Z)/0:0) [Endoplasmic Reticulum Membrane]
4. Docosanoyl-CoA + LPA(18:3(9Z,12Z,15Z)/0:0) => Coenzyme A + PA(18:3(9Z,12Z,15Z)/22:0); catalysed by 1-acylglycerol-3-phosphate O-acyltransferase 1
5. Water + PA(18:3(9Z,12Z,15Z)/22:0) => DG(18:3(9Z,12Z,15Z)/22:0/0:0) + Phosphate; catalysed by Lipin 2
6. Osbondoyl-CoA + DG(18:3(9Z,12Z,15Z)/22:0/0:0) => Coenzyme A + TG(18:3(9Z,12Z,15Z)/22:0/22:5(4Z,7Z,10Z,13Z,16Z)); catalysed by Diacylglycerol O-acyltransferase (Dgat1)

## Linked pathways
Glycolysis via Dihydroxyacetone phosphate